One subsystem of (lab-lplawcfs1)-(Lactobacillus_plantarum_WCFS1_includingChargeChemForm).seqplus (SystemsBioinformatics/metadraft), a genome-scale metabolic model of Lactiplantibacillus plantarum WCFS1: 5 reactions and 11 genes.
The model file names no subsystems; reactions are grouped by the subsystem or pathway that their identifiers have in BiGG, VMH, KEGG or MetaCyc, so a group may be only a fragment of its pathway.

- D Serine => Pyruvate + Ammonium in the cytosol. D serine deaminase (EC 4.3.1.18), encoded by lp_2776.
- NAD+ + 3 Phospho D glycerate => 3 Phosphohydroxypyruvate + H + Nicotinamide adenine dinucleotide reduced in the cytosol. phosphoglycerate dehydrogenase (EC 1.1.1.95), encoded by lp_2790 or lp_0203 or lp_0785.
- L Glutamate + 3 Phosphohydroxypyruvate => 2 Oxoglutarate + O Phospho L serine in the cytosol. phosphoserine transaminase (EC 2.6.1.52), encoded by lp_0204.
- H2O + O Phospho L serine => L Serine + Phosphate in the cytosol. phosphoserine phosphatase L serine (EC 3.1.3.3), encoded by PROTEIN_ASSOCIATION: SUBSYSTEM: S_PROTEIN_CLASS: 3.1.3.3.
- L Serine => Pyruvate + Ammonium in the cytosol. L serine deaminase (EC 4.3.1.15, 4.3.1.17, 4.3.1.19), encoded by lp_0505 and lp_0506.

Subsystem: Glycine and Serine Metabolism